Pentose phosphate pathway - Saccharolobus solfataricus SARC-C
KEGG pathway ssof00030
Organism: Saccharolobus solfataricus SARC-C (Prokaryotes > Archaea > Thermoproteota > Saccharolobus)
Genes are placed on KEGG's reference pathway by orthology. The organism may not use every step.
Class: Metabolism > Carbohydrate metabolism

[Semi-phosphorylative Entner-Doudoroff pathway, gluconate/galactonate => glycerate-3P (module M00633, complete in this genome)]
Step 1: D-Gluconic acid => 2-Dehydro-3-deoxy-D-gluconate. D-Gluconic acid <=> 2-Dehydro-3-deoxy-D-gluconate + H2O (R01538, EC 4.2.1.140). Catalysed by gluconate/galactonate dehydratase: SULC_0466, SULC_0969.
Step 2: 2-Dehydro-3-deoxy-D-gluconate => 2-Dehydro-3-deoxy-6-phospho-D-gluconate. ATP + 2-Dehydro-3-deoxy-D-gluconate <=> ADP + 2-Dehydro-3-deoxy-6-phospho-D-gluconate (R01541, EC 2.7.1.178). Catalysed by 2-dehydro-3-deoxyglucono/galactono-kinase: SULC_0967.
Step 3: 2-Dehydro-3-deoxy-6-phospho-D-gluconate <=> D-Glyceraldehyde 3-phosphate + Pyruvate (R05605, EC 4.1.2.55). Catalysed by 2-dehydro-3-deoxy-phosphogluconate/2-dehydro-3-deoxy-6-phosphogalactonate aldolase: SULC_0968.
Step 4: New starting compound: D-Galactonate => 2-Dehydro-3-deoxy-D-galactonate. D-Galactonate <=> 2-Dehydro-3-deoxy-D-galactonate + H2O (R03033, EC 4.2.1.140). Catalysed by gluconate/galactonate dehydratase: SULC_0466, SULC_0969.
Step 5: 2-Dehydro-3-deoxy-D-galactonate => 2-Dehydro-3-deoxy-6-phospho-D-galactonate. ATP + 2-Dehydro-3-deoxy-D-galactonate <=> ADP + 2-Dehydro-3-deoxy-6-phospho-D-galactonate (R03387, EC 2.7.1.178). Catalysed by 2-dehydro-3-deoxyglucono/galactono-kinase: SULC_0967.
Step 6: 2-Dehydro-3-deoxy-6-phospho-D-galactonate => D-Glyceraldehyde 3-phosphate. 2-Dehydro-3-deoxy-6-phospho-D-galactonate <=> Pyruvate + D-Glyceraldehyde 3-phosphate (R01064, EC 4.1.2.55). Catalysed by 2-dehydro-3-deoxy-phosphogluconate/2-dehydro-3-deoxy-6-phosphogalactonate aldolase: SULC_0968.
Step 7: D-Glyceraldehyde 3-phosphate => 3-Phospho-D-glycerate. D-Glyceraldehyde 3-phosphate + NADP+ + H2O <=> 3-Phospho-D-glycerate + NADPH + H+ (R01058, EC 1.2.1.90). Catalysed by glyceraldehyde-3-phosphate dehydrogenase [NAD(P)+]: SULC_0966. Alternatively: D-Glyceraldehyde 3-phosphate + NAD+ + H2O <=> 3-Phospho-D-glycerate + NADH + H+ (R10860, EC 1.2.1.90). Catalysed by glyceraldehyde-3-phosphate dehydrogenase [NAD(P)+]: SULC_0966.

[Non-phosphorylative Entner-Doudoroff pathway, gluconate/galactonate => glycerate (module M00309, complete in this genome)]
Step 1: D-Gluconic acid => 2-Dehydro-3-deoxy-D-gluconate. Reaction R01538 (SULC_0466, SULC_0969), as in step 1 of module M00633.
Step 2: 2-Dehydro-3-deoxy-D-gluconate <=> D-Glyceraldehyde + Pyruvate (R08570, EC 4.1.2.55). Catalysed by 2-dehydro-3-deoxy-phosphogluconate/2-dehydro-3-deoxy-6-phosphogalactonate aldolase: SULC_0968.
Step 3: New starting compound: D-Galactonate => 2-Dehydro-3-deoxy-D-galactonate. Reaction R03033 (SULC_0466, SULC_0969), as in step 4 of module M00633.
Step 4: 2-Dehydro-3-deoxy-D-galactonate => D-Glyceraldehyde + Pyruvate. 2-Dehydro-3-deoxy-D-galactonate <=> Pyruvate + D-Glyceraldehyde (R10616, EC 4.1.2.55). Catalysed by 2-dehydro-3-deoxy-phosphogluconate/2-dehydro-3-deoxy-6-phosphogalactonate aldolase: SULC_0968.
Step 5: D-Glyceraldehyde => D-Glycerate. D-Glyceraldehyde + H2O + Acceptor <=> D-Glycerate + Reduced acceptor (R10324, EC 1.2.99.8). Catalysed by glyceraldehyde dehydrogenase large subunit: SULC_0443; glyceraldehyde dehydrogenase medium subunit: SULC_0441; glyceraldehyde dehydrogenase small subunit: SULC_0442.

[Pentose phosphate pathway, archaea, fructose-6P => ribose-5P (module M00580, complete in this genome)]
Step 1: D-Fructose 6-phosphate <=> D-arabino-Hex-3-ulose 6-phosphate. D-arabino-Hex-3-ulose 6-phosphate <=> D-Fructose 6-phosphate (R05339, EC 5.3.1.27). Catalysed by 6-phospho-3-hexuloisomerase: hxlB (SULC_1165).
Step 2: D-arabino-Hex-3-ulose 6-phosphate <=> D-Ribulose 5-phosphate. D-Ribulose 5-phosphate + Formaldehyde <=> D-arabino-Hex-3-ulose 6-phosphate (R05338, EC 4.1.2.43). Catalysed by 3-hexulose-6-phosphate synthase: SULC_1219.
Step 3: D-Ribulose 5-phosphate <=> D-Ribose 5-phosphate. D-Ribose 5-phosphate <=> D-Ribulose 5-phosphate (R01056, EC 5.3.1.6). Catalysed by ribose 5-phosphate isomerase A: rpiA (SULC_03425).

[Pentose phosphate pathway, non-oxidative phase, fructose-6P => ribose-5P (module M00007, partly present)]
Step 1: D-Fructose 6-phosphate + D-Glyceraldehyde 3-phosphate <=> D-Erythrose 4-phosphate + D-Xylulose 5-phosphate (R01067, EC 2.2.1.1). Catalysed by transketolase: SULC_1318, SULC_1319.
Step 2: D-Erythrose 4-phosphate + D-Fructose 6-phosphate <=> Sedoheptulose 7-phosphate + D-Glyceraldehyde 3-phosphate. Reaction R08575. No gene is listed for this step.
Step 3: Sedoheptulose 7-phosphate + D-Glyceraldehyde 3-phosphate <=> D-Ribose 5-phosphate + D-Xylulose 5-phosphate (R01641, EC 2.2.1.1). Catalysed by transketolase: SULC_1318, SULC_1319.
Step 4: D-Xylulose 5-phosphate <=> D-Ribulose 5-phosphate. Reaction R01529. No gene is listed for this step.
Step 5: D-Ribulose 5-phosphate <=> D-Ribose 5-phosphate. Reaction R01056 (rpiA), as in step 3 of module M00580.

[Further reactions]
D-Fructose 1,6-bisphosphate <=> D-Glyceraldehyde 3-phosphate. D-Fructose 1,6-bisphosphate <=> Glycerone phosphate + D-Glyceraldehyde 3-phosphate (R01068, EC 4.1.2.13). Catalysed by fructose 1,6-bisphosphate aldolase/phosphatase: SULC_1303; fructose-bisphosphate aldolase, class I: SULC_0996.
D-Ribose 5-phosphate <=> 5-Phospho-alpha-D-ribose 1-diphosphate. ATP + D-Ribose 5-phosphate <=> AMP + 5-Phospho-alpha-D-ribose 1-diphosphate (R01049, EC 2.7.6.1). Catalysed by ribose-phosphate pyrophosphokinase: SULC_2048.
D-Fructose 1,6-bisphosphate => D-Fructose 6-phosphate. D-Fructose 1,6-bisphosphate + H2O <=> D-Fructose 6-phosphate + Orthophosphate (R00762, EC 3.1.3.11). Catalysed by fructose 1,6-bisphosphate aldolase/phosphatase: SULC_1303.
D-Glycerate => 2-Phospho-D-glycerate. D-Glycerate + ATP <=> 2-Phospho-D-glycerate + ADP (R08572, EC 2.7.1.165). Catalysed by glycerate 2-kinase: SULC_1750.
D-Ribose <=> D-Ribose 5-phosphate. ATP + D-Ribose <=> ADP + D-Ribose 5-phosphate (R01051, EC 2.7.1.15). Catalysed by ribokinase: SULC_0243, rbsK (SULC_1021).
beta-D-Glucose <=> D-Glucono-1,5-lactone. beta-D-Glucose + NAD+ <=> D-Glucono-1,5-lactone + NADH + H+ (R01520, EC 1.1.1.47). Catalysed by glucose 1-dehydrogenase: SULC_0465.
beta-D-Glucose <=> D-Glucono-1,5-lactone. beta-D-Glucose + NADP+ <=> D-Glucono-1,5-lactone + NADPH + H+ (R01521, EC 1.1.1.47). Catalysed by glucose 1-dehydrogenase: SULC_0465.
Deoxyribose <=> 2-Deoxy-D-ribose 5-phosphate. 2-Deoxy-D-ribose 5-phosphate + ADP <=> Deoxyribose + ATP (R02750, EC 2.7.1.15). Catalysed by ribokinase: SULC_0243, rbsK.
D-Glucose => D-Glucono-1,5-lactone. D-Glucose + NADP+ <=> D-Glucono-1,5-lactone + NADPH + H+ (R07147, EC 1.1.1.359). Catalysed by aldose 1-dehydrogenase [NAD(P)+]: SULC_0783, SULC_0820, SULC_0975.

[Modules complete in this genome]
Non-phosphorylative Entner-Doudoroff pathway, gluconate/galactonate => glycerate (M00309)
PRPP biosynthesis, ribose-5P => PRPP (M00005)
Semi-phosphorylative Entner-Doudoroff pathway, gluconate/galactonate => glycerate-3P (M00633)
Pentose phosphate pathway, archaea, fructose-6P => ribose-5P (M00580)
